One subsystem of KBase model GCF_000294515.1, a genome-scale metabolic model of Nocardiopsis alba ATCC BAA-2165: 60 reactions and 60 genes.
The model file names no subsystems; reactions are grouped by the subsystem or pathway that their identifiers have in BiGG, VMH, KEGG or MetaCyc, so a group may be only a fragment of its pathway.

reaction | equation | compartment | EC | gene rule | PMID
ATP:AMP phosphotransferase | ATP + AMP + H+ <=> 2 ADP | cytosol | 2.7.4.3 | B005_RS12405 | -
1-(5-Phospho-D-ribosyl)-5-amino-4-imidazolecarboxylate carboxy-lyase | H+ + 5'-Phosphoribosyl-4-carboxy-5-aminoimidazole => CO2 + AIR | cytosol | 4.1.1.21 | (B005_RS04825 and B005_RS04830) or B005_RS04830 or B005_RS04825 | -
2-(Formamido)-N1-(5-phosphoribosyl)acetamidine cyclo-ligase (ADP-forming) | ATP + 5'-Phosphoribosylformylglycinamidine <=> ADP + Phosphate + H+ + AIR | cytosol | 6.3.3.1 | B005_RS07130 | -
2'-Deoxyguanosine 5'-monophosphate phosphohydrolase | H2O + dGMP => Phosphate + Deoxyguanosine | cytosol | 3.1.3.5 | B005_RS04660 | -
dGTP triphosphohydrolase | H2O + dGTP <=> Deoxyguanosine + Triphosphate | cytosol | 3.1.5.1 | B005_RS16525 | -
Deoxyguanosine:orthophosphate ribosyltransferase | Phosphate + Deoxyguanosine <=> Guanine + deoxyribose-1-phosphate | cytosol | 2.4.2.1, 2.4.2.4 | B005_RS00915 and B005_RS17725 and B005_RS05090 | -
guanosine:phosphate alpha-D-ribosyltransferase | Phosphate + Guanosine <=> Guanine + Ribose 1-phosphate | cytosol | 2.4.2.1, 2.4.2.15 | B005_RS17725 and B005_RS00915 and B005_RS05090 | -
GMP:diphosphate 5-phospho-alpha-D-ribosyltransferase | PRPP + Guanine => PPi + H+ + GMP | cytosol | 2.4.2.22, 2.4.2.7, 2.4.2.8 | B005_RS11600 or B005_RS08795 | -
Guanosine 5'-monophosphate phosphohydrolase | H2O + GMP => Phosphate + Guanosine | cytosol | 3.1.3.5 | B005_RS04660 | -
Guanosine ribohydrolase | H2O + Guanosine <=> D-Ribose + Guanine | cytosol | 3.2.2.1, 3.2.2.8 | B005_RS12885 and B005_RS07085 | -
Adenosine ribohydrolase | H2O + Adenosine <=> D-Ribose + Adenine | cytosol | 3.2.2.1, 3.2.2.7, 3.2.2.8 | B005_RS12885 and B005_RS07085 | -
Xanthosine ribohydrolase | H2O + Xanthosine <=> D-Ribose + XAN | cytosol | 3.2.2.1, 3.2.2.8 | B005_RS12885 and B005_RS07085 | -
Inosine ribohydrolase | H2O + Inosine <=> D-Ribose + HYXN | cytosol | 3.2.2.1, 3.2.2.2, 3.2.2.8 | B005_RS12885 and B005_RS07085 | -
IMP:diphosphate phospho-D-ribosyltransferase | PRPP + HYXN => PPi + H+ + IMP | cytosol | 2.4.2.8 | B005_RS11600 | -
IMP:L-aspartate ligase (GDP-forming) | GTP + L-Aspartate + IMP => Phosphate + GDP + 2 H+ + Adenylosuccinate | cytosol | 6.3.4.4 | B005_RS10050 | -
N6-(1,2-dicarboxyethyl)AMP AMP-lyase (fumarate-forming) | Adenylosuccinate <=> AMP + Fumarate | cytosol | 4.3.2.2 | B005_RS23085 | -
1-(5'-Phosphoribosyl)-5-amino-4-(N-succinocarboxamide)-imidazole AMP-lyase | SAICAR <=> H+ + Fumarate + AICAR | cytosol | 4.3.2.2 | B005_RS23085 | -
10-Formyltetrahydrofolate:5'-phosphoribosyl-5-amino-4-imidazolecarboxamide formyltransferase | 10-Formyltetrahydrofolate + AICAR <=> Tetrahydrofolate + FAICAR | cytosol | 2.1.2.3 | B005_RS05150 | -
10-Formyltetrahydrofolate:5'-phosphoribosylglycinamide formyltransferase | 10-Formyltetrahydrofolate + GAR <=> H+ + Tetrahydrofolate + N-Formyl-GAR | cytosol | 2.1.2.2 | B005_RS05155 | -
5'-Phosphoribosylformylglycinamide:L-glutamine amido-ligase (ADP-forming) | H2O + ATP + L-Glutamine + N-Formyl-GAR => ADP + Phosphate + L-Glutamate + H+ + 5'-Phosphoribosylformylglycinamidine | cytosol | 6.3.5.3 | B005_RS07770 and B005_RS07790 and B005_RS07780 | -
IMP 1,2-hydrolase (decyclizing) | H2O + IMP <=> FAICAR | cytosol | 2.1.2.3, 3.5.4.10 | B005_RS05150 | -
Inosine 5'-monophosphate phosphohydrolase | H2O + IMP => Phosphate + Inosine | cytosol | 3.1.3.5, 3.1.3.99 | B005_RS04660 | -
inosine:phosphate alpha-D-ribosyltransferase | Phosphate + Inosine <=> HYXN + Ribose 1-phosphate | cytosol | 2.4.2.1, 2.4.2.15 | B005_RS17725 and B005_RS00915 and B005_RS05090 | -
hypoxanthine:NAD+ oxidoreductase | H2O + NAD + HYXN <=> NADH + H+ + XAN | cytosol | 1.17.1.4 | (B005_RS20685 and B005_RS09865) or (B005_RS20700 and B005_RS09870) or (B005_RS20695 and B005_RS09870) | -
xanthine:NAD+ oxidoreductase | H2O + NAD + XAN => NADH + H+ + Urate | cytosol | 1.1.1.204, 1.17.1.4 | B005_RS20695 and B005_RS09870 and B005_RS09865 and B005_RS20685 and B005_RS20700 | -
XMP:pyrophosphate phosphoribosyltransferase | PRPP + XAN => PPi + H+ + XMP | cytosol | 2.4.2.22, 2.4.2.8 | B005_RS11600 or B005_RS08795 | -
Xanthosine-5'-phosphate:L-glutamine amido-ligase (AMP-forming) | H2O + ATP + L-Glutamine + XMP => PPi + AMP + L-Glutamate + 3 H+ + GMP | cytosol | 6.3.5.2 | B005_RS05370 | -
ATP:GMP phosphotransferase | ATP + H+ + GMP <=> ADP + GDP | cytosol | 2.7.4.8 | B005_RS00250 | -
Xanthosine 5'-phosphate phosphohydrolase | H2O + XMP => Phosphate + Xanthosine | cytosol | 3.1.3.5 | B005_RS04660 | -
Xanthosine:orthophosphate ribosyltransferase | Phosphate + Xanthosine <=> XAN + Ribose 1-phosphate | cytosol | 2.4.2.-, 2.4.2.1 | B005_RS17725 and B005_RS00915 and B005_RS05090 | -
Adenosine:phosphate alpha-D-ribosyltransferase | Phosphate + Adenosine <=> Adenine + Ribose 1-phosphate | cytosol | 2.4.2.1 | B005_RS17725 and B005_RS00915 and B005_RS05090 | -
AMP:diphosphate phospho-D-ribosyltransferase | PRPP + Adenine => PPi + AMP + H+ | cytosol | 2.4.2.7, 2.4.2.8 | B005_RS16950 | -
Deoxyadenosine:orthophosphate ribosyltransferase | Phosphate + Deoxyadenosine <=> Adenine + deoxyribose-1-phosphate | cytosol | 2.4.2.1 | B005_RS17725 and B005_RS00915 and B005_RS05090 | -
Deoxyinosine:orthophosphate ribosyltransferase | Phosphate + Deoxyinosine <=> HYXN + deoxyribose-1-phosphate | cytosol | 2.4.2.1, 2.4.2.4 | B005_RS17725 and B005_RS00915 and B005_RS05090 | -
IMP:NAD+ oxidoreductase | H2O + NAD + IMP <=> NADH + H+ + XMP | cytosol | 1.1.1.205 | B005_RS14285 and B005_RS05460 | -
Guanine aminohydrolase | H2O + H+ + Guanine => NH3 + XAN | cytosol | 3.5.4.3 | B005_RS20690 | -
Allantoate amidinohydrolase | H2O + Allantoate <=> Urea + Ureidoglycolate | cytosol | 3.5.3.4 | B005_RS16385 | -
Urea amidohydrolase | H2O + 2 H+ + Urea => CO2 + 2 NH3 | cytosol | 3.5.1.5 | (B005_RS09480 and B005_RS09470 and B005_RS09475) or (B005_RS09485 and B005_RS09495 and B005_RS09490) | -
rxn04457 | 5-Hydroxy-2-oxo-4-ureido-2,5-dihydro-1H-imidazole-5-carboxylate => CO2 + (R)-Allantoin | cytosol | - | - | -
5-phosphoribosylamine:diphosphate phospho-alpha-D-ribosyltransferase (glutamate-amidating) | H2O + L-Glutamine + PRPP => PPi + L-Glutamate + H+ + 5-Phosphoribosylamine | cytosol | 2.4.2.14 | B005_RS07125 | -
5-Phospho-D-ribosylamine:glycine ligase (ADP-forming) | ATP + Glycine + 5-Phosphoribosylamine => ADP + Phosphate + H+ + GAR | cytosol | 6.3.4.13 | B005_RS10045 | -
ATP:GDP phosphotransferase | ATP + GDP <=> ADP + GTP | cytosol | 2.7.4.6 | B005_RS02245 | -
Adenosine 5'-monophosphate phosphohydrolase | H2O + AMP => Phosphate + Adenosine | cytosol | 3.1.3.5 | B005_RS04660 | -
ATP:adenosine 5'-phosphotransferase | ATP + Adenosine <=> ADP + AMP + H+ | cytosol | 2.7.1.20, 2.7.1.74 | B005_RS00530 | -
Adenosine aminohydrolase | H2O + H+ + Adenosine => NH3 + Inosine | cytosol | 3.5.4.4 | B005_RS05100 and B005_RS12160 and B005_RS21770 and B005_RS08195 | -
ATP:(d)GMP phosphotransferase | ATP + H+ + dGMP <=> ADP + dGDP | cytosol | 2.7.4.12, 2.7.4.8 | B005_RS00250 | -
ATP:dGDP phosphotransferase | ATP + dGDP <=> ADP + dGTP | cytosol | 2.7.4.6 | B005_RS02245 | -
1-(5-Phosphoribosyl)-5-amino-4-carboxyimidazole:L-aspartate ligase (ADP-forming) | ATP + L-Aspartate + 5'-Phosphoribosyl-4-carboxy-5-aminoimidazole => ADP + Phosphate + H+ + SAICAR | cytosol | 6.3.2.6 | B005_RS10040 | -
ATP:IDP phosphotransferase | ATP + IDP <=> ADP + ITP | cytosol | 2.7.4.6 | B005_RS02245 | -
ADPribose ribophosphohydrolase | H2O + ADPribose => AMP + 2 H+ + ribose-5-phosphate | cytosol | 3.6.1.-, 3.6.1.13, 3.6.1.21 | B005_RS17655 and B005_RS20585 | -
2'-Deoxyadenosine 5'-diphosphate:oxidized-thioredoxin 2'-oxidoreductase | ADP + trdrd => H2O + dADP + trdox | cytosol | 1.17.4.1 | B005_RS10200 or B005_RS10195 | -
ATP:dAMP phosphotransferase | ATP + H+ + dAMP <=> ADP + dADP | cytosol | 2.7.4.11, 2.7.4.3 | B005_RS12405 | -
ATP:dADP phosphotransferase | ATP + dADP <=> ADP + dATP | cytosol | 2.7.4.6 | B005_RS02245 | -
ATP:sulfate adenylyltransferase | ATP + Sulfate <=> PPi + APS | cytosol | 2.7.7.4 | B005_RS05225 or B005_RS05220 | -
ATP:adenylylsulfate 3'-phosphotransferase | ATP + APS <=> ADP + 3-phosphoadenylylsulfate + H+ | cytosol | 2.7.1.25 | B005_RS12960 | -
ATP:GTP 3'-diphosphotransferase | ATP + GTP <=> AMP + 2 H+ + Guanosine 5'-triphosphate,3'-diphosphate | cytosol | 2.7.6.5 | B005_RS16955 or B005_RS24570 | -
ATP diphosphate-lyase (cyclizing; 3',5'-cyclic-AMP-forming) | ATP => PPi + H+ + cAMP | cytosol | 4.6.1.1 | (B005_RS08600 and B005_RS19310 and B005_RS05030 and B005_RS00695) or (B005_RS08600 and B005_RS19310 and B005_RS05030 and B005_RS00695) | -
2'-Deoxyadenosine 5'-monophosphate phosphohydrolase | H2O + dAMP => Phosphate + Deoxyadenosine | cytosol | 3.1.3.5 | B005_RS04660 | -
Deoxyadenosine aminohydrolase | H2O + H+ + Deoxyadenosine => NH3 + Deoxyinosine | cytosol | 3.5.4.4 | B005_RS05100 and B005_RS12160 and B005_RS21770 and B005_RS08195 | -
2'-Deoxyguanosine 5'-diphosphate:oxidized-thioredoxin 2'-oxidoreductase | GDP + trdrd => H2O + dGDP + trdox | cytosol | 1.17.4.1 | B005_RS10200 or B005_RS10195 | -

Genes: B005_RS11600, B005_RS17725, B005_RS00915, B005_RS05090, B005_RS23085, B005_RS20685, B005_RS09865, B005_RS20700, B005_RS09870, B005_RS20695, B005_RS12960, B005_RS12405, B005_RS04660, B005_RS04825, B005_RS04830, B005_RS05370, B005_RS16385, B005_RS12885, B005_RS07085, B005_RS16950, B005_RS07125, B005_RS02245, B005_RS10050, B005_RS16525, B005_RS00250, B005_RS08795, B005_RS10040, B005_RS05150, B005_RS17655, B005_RS20585, B005_RS10045, B005_RS10200, B005_RS10195, B005_RS05225, B005_RS05220, B005_RS16955, B005_RS24570, B005_RS08600, B005_RS19310, B005_RS05030, B005_RS00695, B005_RS09480, B005_RS09470, B005_RS09475, B005_RS09485, B005_RS09495, B005_RS09490, B005_RS07130, B005_RS14285, B005_RS05460, B005_RS07770, B005_RS07790, B005_RS07780, B005_RS00530, B005_RS20690, B005_RS05155, B005_RS05100, B005_RS12160, B005_RS21770, B005_RS08195

Subsystem: Purine metabolism